A KEGG organism pathway
Organism: Synechocystis sp. IPPAS B-1465 (Prokaryotes > Bacteria > Cyanobacteriota > Synechocystis)
Genes are placed on KEGG's reference pathway by orthology. The organism may not use every step.

Reaction sequence 1
1. D-Glyceraldehyde 3-phosphate + Pyruvate <=> 1-Deoxy-D-xylulose 5-phosphate. Pyruvate + D-Glyceraldehyde 3-phosphate <=> 1-Deoxy-D-xylulose 5-phosphate + CO2 (R05636, EC 2.2.1.7). Catalysed by 1-deoxy-D-xylulose-5-phosphate synthase: C7I86_02655.
2. 1-Deoxy-D-xylulose 5-phosphate => 2-C-Methyl-D-erythritol 4-phosphate. 2-C-Methyl-D-erythritol 4-phosphate + NADP+ <=> 1-Deoxy-D-xylulose 5-phosphate + NADPH + H+ (R05688, EC 1.1.1.267). Catalysed by 1-deoxy-D-xylulose-5-phosphate reductoisomerase: dxr (C7I86_11590).
3. 2-C-Methyl-D-erythritol 4-phosphate => 4-(Cytidine 5'-diphospho)-2-C-methyl-D-erythritol. 2-C-Methyl-D-erythritol 4-phosphate + CTP <=> 4-(Cytidine 5'-diphospho)-2-C-methyl-D-erythritol + Diphosphate (R05633, EC 2.7.7.60). Catalysed by 2-C-methyl-D-erythritol 4-phosphate cytidylyltransferase: C7I86_09595.
4. 4-(Cytidine 5'-diphospho)-2-C-methyl-D-erythritol => 2-Phospho-4-(cytidine 5'-diphospho)-2-C-methyl-D-erythritol. 4-(Cytidine 5'-diphospho)-2-C-methyl-D-erythritol + ATP <=> 2-Phospho-4-(cytidine 5'-diphospho)-2-C-methyl-D-erythritol + ADP (R05634, EC 2.7.1.148). Catalysed by 4-diphosphocytidyl-2-C-methyl-D-erythritol kinase: C7I86_00450.
5. 2-Phospho-4-(cytidine 5'-diphospho)-2-C-methyl-D-erythritol => 2-C-Methyl-D-erythritol 2,4-cyclodiphosphate. 2-Phospho-4-(cytidine 5'-diphospho)-2-C-methyl-D-erythritol <=> 2-C-Methyl-D-erythritol 2,4-cyclodiphosphate + CMP (R05637, EC 4.6.1.12). Catalysed by 2-C-methyl-D-erythritol 2,4-cyclodiphosphate synthase: C7I86_04595.
6. 2-C-Methyl-D-erythritol 2,4-cyclodiphosphate => 1-Hydroxy-2-methyl-2-butenyl 4-diphosphate. 2-C-Methyl-D-erythritol 2,4-cyclodiphosphate + 2 Reduced ferredoxin <=> 1-Hydroxy-2-methyl-2-butenyl 4-diphosphate + H2O + 2 Oxidized ferredoxin (R08689, EC 1.17.7.1). Catalysed by (E)-4-hydroxy-3-methylbut-2-enyl-diphosphate synthase: C7I86_05920. Alternatively: 1-Hydroxy-2-methyl-2-butenyl 4-diphosphate + H2O + Oxidized flavodoxin <=> 2-C-Methyl-D-erythritol 2,4-cyclodiphosphate + Reduced flavodoxin (R10859, EC 1.17.7.3). Catalysed by (E)-4-hydroxy-3-methylbut-2-enyl-diphosphate synthase: C7I86_05920.
7. 1-Hydroxy-2-methyl-2-butenyl 4-diphosphate => Isopentenyl diphosphate. 1-Hydroxy-2-methyl-2-butenyl 4-diphosphate + 2 Reduced ferredoxin + 2 H+ <=> Isopentenyl diphosphate + 2 Oxidized ferredoxin + H2O (R05884, EC 1.17.7.4). Catalysed by 4-hydroxy-3-methylbut-2-en-1-yl diphosphate reductase: C7I86_11450.
8. Isopentenyl diphosphate <=> Dimethylallyl diphosphate (R01123, EC 5.3.3.2). Catalysed by isopentenyl-diphosphate Delta-isomerase: C7I86_09410.

Reaction sequence 2
1. Dimethylallyl diphosphate + Isopentenyl diphosphate => Geranyl diphosphate. Dimethylallyl diphosphate + Isopentenyl diphosphate <=> Diphosphate + Geranyl diphosphate (R01658, EC 2.5.1.1). Catalysed by geranylgeranyl diphosphate synthase, type II: C7I86_00580.
2. Geranyl diphosphate + Isopentenyl diphosphate => trans,trans-Farnesyl diphosphate. Geranyl diphosphate + Isopentenyl diphosphate <=> Diphosphate + trans,trans-Farnesyl diphosphate (R02003, EC 2.5.1.10). Catalysed by geranylgeranyl diphosphate synthase, type II: C7I86_00580.
3. trans,trans-Farnesyl diphosphate + Isopentenyl diphosphate => Geranylgeranyl diphosphate. trans,trans-Farnesyl diphosphate + Isopentenyl diphosphate <=> Diphosphate + Geranylgeranyl diphosphate (R02061, EC 2.5.1.29). Catalysed by geranylgeranyl diphosphate synthase, type II: C7I86_00580.

Further reactions
Acetyl-CoA <=> Acetoacetyl-CoA. 2 Acetyl-CoA <=> CoA + Acetoacetyl-CoA (R00238, EC 2.3.1.9). Catalysed by acetyl-CoA C-acetyltransferase: C7I86_06765.
trans-Anhydromevalonate 5-phosphate => Isopentenyl phosphate. trans-Anhydromevalonate 5-phosphate <=> Isopentenyl phosphate + CO2 (R12895, EC 4.1.1.126). Catalysed by flavin prenyltransferase: C7I86_00940.
1-Hydroxy-2-methyl-2-butenyl 4-diphosphate => Dimethylallyl diphosphate. Dimethylallyl diphosphate + 2 Oxidized ferredoxin + H2O <=> 1-Hydroxy-2-methyl-2-butenyl 4-diphosphate + 2 Reduced ferredoxin + 2 H+ (R08210, EC 1.17.7.4). Catalysed by 4-hydroxy-3-methylbut-2-en-1-yl diphosphate reductase: C7I86_11450.
Geranyl diphosphate => all-trans-Nonaprenyl diphosphate. Geranyl diphosphate + 7 Isopentenyl diphosphate <=> all-trans-Nonaprenyl diphosphate + 7 Diphosphate (R09250, EC 2.5.1.84). Catalysed by all-trans-nonaprenyl-diphosphate synthase: sds (C7I86_00005).
trans,trans-Farnesyl diphosphate => di-trans,poly-cis-Undecaprenyl diphosphate. trans,trans-Farnesyl diphosphate + 8 Isopentenyl diphosphate <=> di-trans,poly-cis-Undecaprenyl diphosphate + 8 Diphosphate (R06447, EC 2.5.1.31). Catalysed by undecaprenyl diphosphate synthase: C7I86_14960.
Geranylgeranyl diphosphate => Phytyl diphosphate. Geranylgeranyl diphosphate + 3 H+ + 3 NADPH <=> Phytyl diphosphate + 3 NADP+ (R02063, EC 1.3.1.83). Catalysed by geranylgeranyl diphosphate/geranylgeranyl-bacteriochlorophyllide a reductase: chlP (C7I86_09185).
Geranylgeranyl diphosphate => all-trans-Nonaprenyl diphosphate. Geranylgeranyl diphosphate + 5 Isopentenyl diphosphate <=> all-trans-Nonaprenyl diphosphate + 5 Diphosphate (R09251, EC 2.5.1.85). Catalysed by all-trans-nonaprenyl-diphosphate synthase: sds.

This pathway is Terpenoid backbone biosynthesis - Synechocystis sp. IPPAS B-1465.
KEGG pathway syo00900
Class: Metabolism > Metabolism of terpenoids and polyketides

Modules complete in this genome
C10-C20 isoprenoid biosynthesis, bacteria (M00364)
C5 isoprenoid biosynthesis, non-mevalonate pathway (M00096)
